Arginine and proline metabolism in an organism or community that the file does not name
Subsystem of bin20.mdl (vicru93/Community-scale-metabolic-modelling-in-AD), a genome-scale metabolic model of an organism or community that the file does not name. It holds 12 reactions and 29 genes.
The model file names no subsystems; reactions are grouped by the subsystem or pathway that their identifiers have in BiGG, VMH, KEGG or MetaCyc, so a group may be only a fragment of its pathway.

1. N2-Acetyl-L-ornithine:2-oxoglutarate aminotransferase, EC 2.6.1.11
   2-Oxoglutarate + N-Acetylornithine ⇌ L-Glutamate + 2-Acetamido-5-oxopentanoate  (cytosol)
   Genes: bin20_SPAdes_re-assembly_contigs.fa_assembly.RAST.CDS.478 and bin20_SPAdes_re-assembly_contigs.fa_assembly.RAST.CDS.478_mRNA

2. Acetyl-CoA:L-glutamate N-acetyltransferase, EC 2.3.1.1
   Acetyl-CoA + L-Glutamate → CoA + H+ + N-Acetyl-L-glutamate  (cytosol)
   Genes: bin20_SPAdes_re-assembly_contigs.fa_assembly.RAST.CDS.1104 or (bin20_SPAdes_re-assembly_contigs.fa_assembly.RAST.CDS.2882 and bin20_SPAdes_re-assembly_contigs.fa_assembly.RAST.CDS.1143 and bin20_SPAdes_re-assembly_contigs.fa_assembly.RAST.CDS.2882_mRNA and bin20_SPAdes_re-assembly_contigs.fa_assembly.RAST.CDS.2744 and bin20_SPAdes_re-assembly_contigs.fa_assembly.RAST.CDS.2744_mRNA and bin20_SPAdes_re-assembly_contigs.fa_assembly.RAST.CDS.1146_mRNA and bin20_SPAdes_re-assembly_contigs.fa_assembly.RAST.CDS.1143_mRNA and bin20_SPAdes_re-assembly_contigs.fa_assembly.RAST.CDS.1373_mRNA and bin20_SPAdes_re-assembly_contigs.fa_assembly.RAST.CDS.694_mRNA and bin20_SPAdes_re-assembly_contigs.fa_assembly.RAST.CDS.1146 and bin20_SPAdes_re-assembly_contigs.fa_assembly.RAST.CDS.1287 and bin20_SPAdes_re-assembly_contigs.fa_assembly.RAST.CDS.279_mRNA and bin20_SPAdes_re-assembly_contigs.fa_assembly.RAST.CDS.1287_mRNA and bin20_SPAdes_re-assembly_contigs.fa_assembly.RAST.CDS.279 and bin20_SPAdes_re-assembly_contigs.fa_assembly.RAST.CDS.694 and bin20_SPAdes_re-assembly_contigs.fa_assembly.RAST.CDS.1373)

3. N2-Acetyl-L-ornithine:L-glutamate N-acetyltransferase, EC 2.3.1.35
   L-Glutamate + N-Acetylornithine ⇌ Ornithine + N-Acetyl-L-glutamate  (cytosol)
   Genes: bin20_SPAdes_re-assembly_contigs.fa_assembly.RAST.CDS.1104

4. Carbamoyl-phosphate:L-ornithine carbamoyltransferase, EC 2.1.3.3
   Ornithine + Carbamoylphosphate → Phosphate + H+ + Citrulline  (cytosol)
   Genes: bin20_SPAdes_re-assembly_contigs.fa_assembly.RAST.CDS.2745_mRNA and bin20_SPAdes_re-assembly_contigs.fa_assembly.RAST.CDS.2745

5. L-ornithine carboxy-lyase (putrescine-forming), EC 4.1.1.17
   Ornithine + H+ → CO2 + Putrescine  (cytosol)

6. ATP:N-acetyl-L-glutamate 5-phosphotransferase, EC 2.7.2.8
   ATP + N-Acetyl-L-glutamate ⇌ ADP + n-acetylglutamyl-phosphate  (cytosol)
   Genes: bin20_SPAdes_re-assembly_contigs.fa_assembly.RAST.CDS.1876_mRNA and bin20_SPAdes_re-assembly_contigs.fa_assembly.RAST.CDS.1876

7. N-acetyl-L-glutamate-5-semialdehyde:NADP+ 5-oxidoreductase (phosphrylating), EC 1.2.1.38
   NADPH + H+ + n-acetylglutamyl-phosphate → NADP + Phosphate + 2-Acetamido-5-oxopentanoate  (cytosol)
   Genes: bin20_SPAdes_re-assembly_contigs.fa_assembly.RAST.CDS.1793 and bin20_SPAdes_re-assembly_contigs.fa_assembly.RAST.CDS.1793_mRNA

8. L-Proline:NADP+ 5-oxidoreductase, EC 1.5.1.2
   NADP + L-Proline ⇌ NADPH + 2 H+ + 1-Pyrroline-5-carboxylate  (cytosol)
   Genes: bin20_SPAdes_re-assembly_contigs.fa_assembly.RAST.CDS.1153_mRNA and bin20_SPAdes_re-assembly_contigs.fa_assembly.RAST.CDS.1153

9. L-Proline:NAD+ 5-oxidoreductase, EC 1.5.1.2
   NAD + L-Proline ⇌ NADH + 2 H+ + 1-Pyrroline-5-carboxylate  (cytosol)
   Genes: bin20_SPAdes_re-assembly_contigs.fa_assembly.RAST.CDS.1153_mRNA and bin20_SPAdes_re-assembly_contigs.fa_assembly.RAST.CDS.1153

10. L-glutamate-5-semialdehyde:NADP+ 5-oxidoreductase (phosphorylating), EC 1.2.1.41
   NADPH + H+ + L-Glutamyl 5-phosphate → NADP + Phosphate + L-Glutamate5-semialdehyde  (cytosol)
   Genes: bin20_SPAdes_re-assembly_contigs.fa_assembly.RAST.CDS.1817 and bin20_SPAdes_re-assembly_contigs.fa_assembly.RAST.CDS.1817_mRNA

11. L-glutamate 5-semialdehyde dehydratase (spontaneous)
   L-Glutamate5-semialdehyde → H2O + H+ + 1-Pyrroline-5-carboxylate  (cytosol)

12. rxn05129
   Phosphocreatine → Phosphate + Creatinine  (cytosol)

Genes: bin20_SPAdes_re-assembly_contigs.fa_assembly.RAST.CDS.1104, bin20_SPAdes_re-assembly_contigs.fa_assembly.RAST.CDS.2882, bin20_SPAdes_re-assembly_contigs.fa_assembly.RAST.CDS.1143, bin20_SPAdes_re-assembly_contigs.fa_assembly.RAST.CDS.2882_mRNA, bin20_SPAdes_re-assembly_contigs.fa_assembly.RAST.CDS.2744, bin20_SPAdes_re-assembly_contigs.fa_assembly.RAST.CDS.2744_mRNA, bin20_SPAdes_re-assembly_contigs.fa_assembly.RAST.CDS.1146_mRNA, bin20_SPAdes_re-assembly_contigs.fa_assembly.RAST.CDS.1143_mRNA, bin20_SPAdes_re-assembly_contigs.fa_assembly.RAST.CDS.1373_mRNA, bin20_SPAdes_re-assembly_contigs.fa_assembly.RAST.CDS.694_mRNA, bin20_SPAdes_re-assembly_contigs.fa_assembly.RAST.CDS.1146, bin20_SPAdes_re-assembly_contigs.fa_assembly.RAST.CDS.1287, bin20_SPAdes_re-assembly_contigs.fa_assembly.RAST.CDS.279_mRNA, bin20_SPAdes_re-assembly_contigs.fa_assembly.RAST.CDS.1287_mRNA, bin20_SPAdes_re-assembly_contigs.fa_assembly.RAST.CDS.279, bin20_SPAdes_re-assembly_contigs.fa_assembly.RAST.CDS.694, bin20_SPAdes_re-assembly_contigs.fa_assembly.RAST.CDS.1373, bin20_SPAdes_re-assembly_contigs.fa_assembly.RAST.CDS.478, bin20_SPAdes_re-assembly_contigs.fa_assembly.RAST.CDS.478_mRNA, bin20_SPAdes_re-assembly_contigs.fa_assembly.RAST.CDS.1876_mRNA, bin20_SPAdes_re-assembly_contigs.fa_assembly.RAST.CDS.1876, bin20_SPAdes_re-assembly_contigs.fa_assembly.RAST.CDS.1153_mRNA, bin20_SPAdes_re-assembly_contigs.fa_assembly.RAST.CDS.1153, bin20_SPAdes_re-assembly_contigs.fa_assembly.RAST.CDS.1817, bin20_SPAdes_re-assembly_contigs.fa_assembly.RAST.CDS.1817_mRNA, bin20_SPAdes_re-assembly_contigs.fa_assembly.RAST.CDS.1793, bin20_SPAdes_re-assembly_contigs.fa_assembly.RAST.CDS.1793_mRNA, bin20_SPAdes_re-assembly_contigs.fa_assembly.RAST.CDS.2745_mRNA, bin20_SPAdes_re-assembly_contigs.fa_assembly.RAST.CDS.2745